One subsystem of AGORA2 Campylobacter jejuni subsp jejuni 86605, a genome-scale metabolic model of Campylobacter jejuni subsp jejuni 86605, version 2.01: 24 reactions and 16 genes.

1. dihydroxy-acid dehydratase (2,3-dihydroxy-3-methylbutanoate), EC 4.2.1.9
   (R)-2,3-Dihydroxy-3-methylbutanoate => 3-methyl-2-oxobutanoate + H2O  (cytosol)
   Genes: 889219.3.749.peg
   MetaNetX MNXR68691

2. 3-methyl-2-oxobutanoate synthase, EC 2.3.3.13, 4.1.3.12
   3-Carboxy-3-hydroxy-4-methylpentanoate + CoA + H+ <=> 3-methyl-2-oxobutanoate + Acetyl-CoA + H2O  (cytosol)
   Genes: 889219.3.247.peg
   MetaNetX MNXR3135

3. Valine Transaminase, EC 2.6.1.42, 2.6.1.6
   2-Oxoglutarate + L-valine <=> 3-methyl-2-oxobutanoate + L-glutamate  (cytosol)
   Genes: 889219.3.495_18.peg
   KEGG R01214; MetaNetX MNXR96230

4. Isoleucine Transaminase, EC 2.6.1.42
   2-Oxoglutarate + L-isoleucine <=> 3-methyl-2-oxopentanoate + L-glutamate  (cytosol)
   Genes: 889219.3.495_18.peg
   Rhea 24804; KEGG R02199; MetaNetX MNXR96228

5. 2-oxoisovalerate dehydrogenase (acylating; 3-methyl-2-oxopentanoate), EC 1.2.1.25
   3-methyl-2-oxopentanoate + CoA + NAD+ => 2-methylbutanoyl-CoA(4-) + CO2 + NADH  (cytosol)
   MetaNetX MNXR79602

6. Leucine Transaminase, EC 2.6.1.42, 2.6.1.6, 2.6.1.67
   2-Oxoglutarate + L-leucine <=> 4-methyl-2-oxopentanoate + L-glutamate  (cytosol)
   Genes: 889219.3.495_18.peg
   Rhea 18324; KEGG R01090; MetaNetX MNXR96229

7. 2-oxoisovalerate dehydrogenase (acylating; 4-methyl-2-oxopentaoate), EC 1.2.1.25
   4-methyl-2-oxopentanoate + CoA + NAD+ <=> CO2 + Isovaleryl-CoA + NADH  (cytosol)
   MetaNetX MNXR3955

8. 3 hydroxyisobutyrate dehydrogenase, EC 1.1.1.31
   3-hydroxy-2-methylpropanoate + NAD+ => 2-methyl-3-oxopropanoate + H+ + NADH  (cytosol)
   Genes: WP_002874744.1
   MetaNetX MNXR2960

9. (2R,3S)-3-methylmalate:NAD+ oxidoreductase
   D-erythro-3-Methylmalate + NAD+ => 2-Oxobutanoate + CO2 + NADH  (cytosol)
   Genes: 889219.3.246.peg

10. (S)-2-Aceto-2-hydroxybutanoate pyruvate-lyase (carboxylating), EC 2.2.1.6
   2-Oxobutanoate + Hydroxy ethyl Thiamin diphosphate <=> (S)-2-Aceto-2-hydroxybutanoate + Thiamine diphosphate  (cytosol)
   Genes: 889219.3.1033_7.peg or 889219.3.1034_6.peg
   MetaNetX MNXR79679

11. (S)-2-Aceto-2-hydroxybutanoate isomerase, EC 1.1.1.86, 5.4.99.3
   (S)-2-Aceto-2-hydroxybutanoate <=> (R)-3-Hydroxy-3-methyl-2-oxopentanoate  (cytosol)
   Genes: (WP_002874285.1 or CJE13_RS04600) or (WP_002874285.1 or CJE13_RS04600)
   MetaNetX MNXR76597

12. (R)-2,3-Dihydroxy-3-methylpentanoate:NADP+ oxidoreductase, EC 1.1.1.86
   (R)-2,3-Dihydroxy-3-methylpentanoate + NADP+ <=> (R)-3-Hydroxy-3-methyl-2-oxopentanoate + H+ + NADPH  (cytosol)
   Genes: (WP_002874285.1 or CJE13_RS04600) or (CJE13_RS04600 or WP_002874285.1)
   MetaNetX MNXR83171

13. ketol-acid reductoisomerase (2-Acetolactate), EC 1.1.1.86
   (S)-2-Aceto-2-hydroxybutanoate + H+ + NADPH <=> (R)-2,3-Dihydroxy-3-methylpentanoate + NADP+  (cytosol)
   Genes: 889219.3.791.peg

14. Dihydroxy-acid dehydratase (2,3-dihydroxy-3-methylpentanoate), EC 4.2.1.9
   (R)-2,3-Dihydroxy-3-methylpentanoate => 3-methyl-2-oxopentanoate + H2O  (cytosol)
   Genes: 889219.3.749.peg
   MetaNetX MNXR79704

15. pyruvatethiamin diphosphate acetaldehydetransferase, EC 2.2.1.6
   H+ + Pyruvate + Thiamine diphosphate => CO2 + Hydroxy ethyl Thiamin diphosphate  (cytosol)
   Genes: (CJE13_RS03375 and (WP_002852211.1 or CJE13_RS03380)) or WP_002852093.1
   MetaNetX MNXR73600

16. 2-Acetolactate pyruvate-lyase (carboxylating), EC 2.2.1.6
   (S)-2-Acetolactate + Thiamine diphosphate <=> Hydroxy ethyl Thiamin diphosphate + Pyruvate  (cytosol)
   Genes: 889219.3.1033_7.peg or 889219.3.1034_6.peg
   MetaNetX MNXR70454

17. acetolactate synthase, EC 2.2.1.6
   H+ + 2 Pyruvate => (S)-2-Acetolactate + CO2  (cytosol)
   Genes: WP_002852093.1
   MetaNetX MNXR68259

18. (S)-2-Acetolactate isomerase, EC 5.4.99.3, 1.1.1.86
   (S)-2-Acetolactate <=> 2-Oxo-3-hydroxyisovalerate  (cytosol)
   Genes: 889219.3.791.peg
   MetaNetX MNXR74397

19. ketol-acid reductoisomerase (2,3-dihydroxy-3-methylbutanoate), EC 1.1.1.86
   (R)-2,3-Dihydroxy-3-methylbutanoate + NADP+ <=> 2-Oxo-3-hydroxyisovalerate + H+ + NADPH  (cytosol)
   Genes: 889219.3.791.peg
   MetaNetX MNXR74267

20. ketol-acid reductoisomerase (2,3-dihydroxy-3-methylbutanoate), EC 1.1.1.86
   (R)-2,3-Dihydroxy-3-methylbutanoate + NADP+ <=> (S)-2-Acetolactate + H+ + NADPH  (cytosol)
   Genes: 889219.3.791.peg
   MetaNetX MNXR69294

21. 3-isopropylmalate dehydrogenase (EC 1.1.1.85)
   3-Carboxy-2-hydroxy-4-methylpentanoate + NAD+ <=> 3-Carboxy-4-methyl-2-oxopentanoate + H+ + NADH  (cytosol)
   Genes: 889219.3.246.peg
   MetaNetX MNXR3132

22. 2-Oxo-4-methyl-3-carboxypentanoate decarboxylation, EC 1.1.1.85
   3-Carboxy-4-methyl-2-oxopentanoate + H+ => 4-methyl-2-oxopentanoate + CO2  (cytosol)
   MetaNetX MNXR3962

23. 3-isopropylmalate dehydratase, EC 4.2.1.33
   3-Carboxy-2-hydroxy-4-methylpentanoate <=> 2-Isopropylmaleate + H2O  (cytosol)
   Genes: 889219.3.244_16.peg or 889219.3.245_15.peg
   MetaNetX MNXR3134

24. 2-isopropylmalate hydratase, EC 4.2.1.33
   2-Isopropylmaleate + H2O <=> 3-Carboxy-3-hydroxy-4-methylpentanoate  (cytosol)
   Genes: 889219.3.244_16.peg or 889219.3.245_15.peg
   MetaNetX MNXR3133

Subsystem: Valine, leucine, and isoleucine metabolism